AGORA2 Streptococcus vestibularis F0396: Drug metabolism
Organism: Streptococcus vestibularis F0396
5 reactions and 3 genes.

1. Chloramphenicol Microbiota nitroreduction (CAP_NR)
   Chloramphenicol + proton + Nicotinamide adenine dinucleotide phosphate - reduced ⇌ Water + Nicotinamide adenine dinucleotide phosphate + Nitrosochloramphenicol  (cytosol)
   Genes: 904306.3.1178.peg

2. Clonazepam Microbiota nitroreduction (CZP_NR)
   Clonazepam + 3 proton + 3 Nicotinamide adenine dinucleotide phosphate - reduced ⇌ 7-Aminoclonazepam + 2 Water + 3 Nicotinamide adenine dinucleotide phosphate  (cytosol)
   Genes: 904306.3.1178.peg

3. Cytidine Deaminase (Gemcitabine) (DFDCYTDD)
   Gemcitabine + Water + proton → 2,2-Difluorodeoxyuridine + Ammonium  (cytosol)
   Genes: 904306.3.1351.peg

4. B-Galactosidase (Lactulose), Extracellular (GALASE_LACTLe)
   Water + Lactulose → D-Fructose + D-Galactose  (extracellular space)
   Genes: 904306.3.1122_8.peg

5. Nitrazepam Microbiota nitroreduction (NZP_NR)
   3 proton + 3 Nicotinamide adenine dinucleotide phosphate - reduced + Nitrazepam, Benzalin, Neozepam ⇌ 7-Amino Nitrozepam + 2 Water + 3 Nicotinamide adenine dinucleotide phosphate  (cytosol)
   Genes: 904306.3.1178.peg